One subsystem of AGORA2 Escherichia coli MA6, a genome-scale metabolic model of Escherichia coli MA6, version 2.01: 23 reactions and 22 genes.

- 2 ATP + L-glutamine + H2O + Bicarbonate -> 2 ADP + Carbamoyl phosphate + L-glutamate + 2 H+ + phosphate in the cytosol. Carbamoyl-Phosphate Synthase (Glutamine-Hydrolysing) (EC 6.3.5.5), encoded by 1005557.3.416_4.peg or 1005557.3.417_1.peg. Rhea 18636; KEGG R00575; MetaNetX MNXR96485.
- L-aspartate + Carbamoyl phosphate -> N-Carbamoyl-L-aspartate + H+ + phosphate in the cytosol. aspartate carbamoyltransferase (EC 2.1.3.2), encoded by 1005557.3.230_5.peg. Rhea 20016; KEGG R01397; MetaNetX MNXR96080.
- (S)-dihydroorotate + H2O <-> N-Carbamoyl-L-aspartate + H+ in the cytosol. Dihydroorotase (EC 3.5.2.3), encoded by 1005557.3.1805_6.peg. Rhea 24299; KEGG R01993; MetaNetX MNXR97428.
- ATP + L-glutamine + H2O + UTP -> ADP + CTP + L-glutamate + 2 H+ + phosphate in the cytosol. CTP Synthase (Glutamine) (EC 6.3.4.2), encoded by 1005557.3.3871_19.peg. Rhea 26429; KEGG R00573; MetaNetX MNXR96945.
- (S)-dihydroorotate + Ubiquinone-8 -> Orotate + Ubiquinol-8 in the cytosol. dihydoorotic acid dehydrogenase (quinone8) (EC 1.3.5.2), encoded by 1005557.3.1509_12.peg. MetaNetX MNXR68704.
- Orotate + 5-Phospho-alpha-D-ribose 1-diphosphate -> Orotidine 5-phosphate + Diphosphate in the cytosol. Orotidine-5-phosphate pyrophosphate phosphoribosyltransferase (EC 2.4.2.10), encoded by 1005557.3.4828_13.peg. MetaNetX MNXR69599.
- H+ + Orotidine 5-phosphate -> CO2 + UMP in the cytosol. Orotidine-5-Phosphate Decarboxylase (EC 4.1.1.23), encoded by 1005557.3.2178_14.peg. Rhea 11599; KEGG R00965; MetaNetX MNXR102190.
- (S)-dihydroorotate + Menaquinone 8 -> Menaquinol 8 + Orotate in the cytosol. dihydroorotic acid (menaquinone-8) (EC 1.3.5.2), encoded by 1005557.3.1509_12.peg. MetaNetX MNXR26702.
- ATP + Uridine -> ADP + H+ + UMP in the cytosol. Uridine Kinase (ATP:Uridine) (EC 2.7.1.213, 2.7.1.48), encoded by BE28_RS10630 or WP_001295424.1 or (WP_000808390.1 or BE28_RS07085). KEGG R00964; MetaNetX MNXR105162.
- Cytidine + dCTP -> CMP + dCDP + H+ in the cytosol. cytidine kinase (dCTP:Cytidine) (EC 2.7.1.48), encoded by BE28_RS10630 or (BE28_RS07085 or WP_000808390.1). MetaNetX MNXR73903.
- Cytidine + dUTP -> CMP + dUDP + H+ in the cytosol. cytidine kinase (dUTP:Cytidine) (EC 2.7.1.48), encoded by BE28_RS10630 or (WP_000808390.1 or BE28_RS07085). MetaNetX MNXR73904.
- Cytidine + dATP -> CMP + dADP + H+ in the cytosol. cytidine kinase (dATP:Cytidine) (EC 2.7.1.48), encoded by BE28_RS10630 or (WP_000808390.1 or BE28_RS07085). MetaNetX MNXR59265.
- Cytidine + dGTP -> CMP + dGDP + H+ in the cytosol. cytidine kinase (dGTP:Cytidine) (EC 2.7.1.48), encoded by BE28_RS10630 or (WP_000808390.1 or BE28_RS07085). MetaNetX MNXR73843.
- Cytidine + dTTP -> CMP + dTDP + H+ in the cytosol. cytidine kinase (dTTP:Cytidine) (EC 2.7.1.48), encoded by BE28_RS10630 or (WP_000808390.1 or BE28_RS07085). MetaNetX MNXR73844.
- GTP + Uridine -> GDP + H+ + UMP in the cytosol. uridine kinase (GTP:Uridine) (EC 2.7.1.48), encoded by BE28_RS10630 or WP_001295424.1 or (BE28_RS07085 or WP_000808390.1). KEGG R00968; MetaNetX MNXR105163.
- ITP(3-) + Uridine -> H+ + IDP(3-) + UMP in the cytosol. uridine kinase (ITP:Uridine) (EC 2.7.1.48), encoded by BE28_RS10630 or WP_001295424.1 or (BE28_RS07085 or WP_000808390.1). KEGG R00970; MetaNetX MNXR105164.
- Uridine + UTP -> H+ + UDP + UMP in the cytosol. uridine kinase (UTP:Uridine) (EC 2.7.1.48), encoded by BE28_RS10630 or (WP_000808390.1 or BE28_RS07085). MetaNetX MNXR73712.
- dCTP + Uridine -> dCDP + H+ + UMP in the cytosol. uridine kinase (dCTP:Uridine) (EC 2.7.1.48), encoded by BE28_RS10630 or (BE28_RS07085 or WP_000808390.1). MetaNetX MNXR73895.
- dUTP + Uridine -> dUDP + H+ + UMP in the cytosol. uridine kinase (dUTP:Uridine) (EC 2.7.1.48), encoded by BE28_RS10630 or (WP_000808390.1 or BE28_RS07085). MetaNetX MNXR73896.
- dATP + Uridine -> dADP + H+ + UMP in the cytosol. uridine kinase (dATP:Uridine) (EC 2.7.1.48), encoded by BE28_RS10630 or (WP_000808390.1 or BE28_RS07085). MetaNetX MNXR59266.
- dGTP + Uridine -> dGDP + H+ + UMP in the cytosol. uridine kinase (dGTP:Uridine) (EC 2.7.1.48), encoded by BE28_RS10630 or (BE28_RS07085 or WP_000808390.1). MetaNetX MNXR73814.
- dTTP + Uridine -> dTDP + H+ + UMP in the cytosol. uridine kinase (dTTP:Uridine) (EC 2.7.1.48), encoded by BE28_RS10630 or (WP_000808390.1 or BE28_RS07085). MetaNetX MNXR73845.
- alpha-D-Ribose 5-phosphate + uracil <-> H2O + Pseudouridine 5-phosphate in the cytosol. yUMP synthetase (EC 4.2.1.70), encoded by (BE28_RS05185 and BE28_RS09270) or (BE28_RS15145 and (BE28_RS08000 or WP_000079092.1) and BE28_RS16230 and (BE28_RS16870 or WP_000846342.1) and BE28_RS23305 and BE28_RS09885). MetaNetX MNXR70083.

Subsystem: Pyrimidine synthesis